One subsystem of Gut microbiome atlas model msp_0214, a genome-scale metabolic model of Alistipes sp. CAG:268 (metagenomic species pangenome msp_0214): 11 reactions.
The model file names no subsystems; reactions are grouped by the subsystem or pathway that their identifiers have in BiGG, VMH, KEGG or MetaCyc, so a group may be only a fragment of its pathway.

reaction | equation | compartment | EC | gene rule | PMID
ATP:pyruvate,orthophosphate phosphotransferase | PPi + AMP + Phosphoenolpyruvate → ATP + Phosphate + Pyruvate + H+ | cytosol | 2.7.9.1 | - | -
Acetyl-CoA:formate C-acetyltransferase | CoA + Pyruvate → Acetyl-CoA + Formate | cytosol | 2.3.1.54 | - | -
Acetyl-CoA hydrolase | H2O + Acetyl-CoA → CoA + Acetate + H+ | cytosol | 3.1.2.1 | - | -
Acetyl-CoA:propanoate CoA-transferase | Acetyl-CoA + Propionate ⇌ Acetate + Propionyl-CoA | cytosol | 2.8.3.1 | - | -
(S)-Malate:NADP+ oxidoreductase(oxaloacetate-decarboxylating) | NAD + L-Malate ⇌ NADH + CO2 + Pyruvate | cytosol | 1.1.1.38, 1.1.1.39, 1.1.1.40, 4.1.1.3 | - | -
(S)-Malate:NADP+ oxidoreductase(oxaloacetate-decarboxylating) | NADP + L-Malate ⇌ NADPH + CO2 + Pyruvate | cytosol | 1.1.1.38, 1.1.1.39, 1.1.1.40, 4.1.1.3 | - | -
(R)-Lactate:NAD+ oxidoreductase | NADH + Pyruvate + H+ → NAD + D-Lactate | cytosol | 1.1.1.28 | - | -
Oxaloacetate carboxy-lyase | Oxaloacetate + H+ → CO2 + Pyruvate | cytosol | 4.1.1.3 | - | -
S-(2-Hydroxyacyl)glutathione hydrolase | H2O + (R)-S-Lactoylglutathione → GSH + H+ + D-Lactate | cytosol | 3.1.2.6 | - | -
NTP:pyruvate O2-phosphotransferase | Phosphoenolpyruvate + NDP → Pyruvate + NTP | cytosol | 2.7.1.40 | - | -
(R)-S-Lactoylglutathione methylglyoxal-lyase (isomerizing) | (R)-S-Lactoylglutathione → GSH + 2-Oxopropanal | cytosol | 4.4.1.5 | - | -

Subsystem: Pyruvate metabolism